One subsystem of 1310.5 (emmamglass/ProbioticsAndWomensHealth), a genome-scale metabolic model of Streptococcus sobrinus: 6 reactions and 18 genes.
The model file names no subsystems; reactions are grouped by the subsystem or pathway that their identifiers have in BiGG, VMH, KEGG or MetaCyc, so a group may be only a fragment of its pathway.
The model names genes by KEGG entries, such as ssob:DK181_01825. These are probably homologs, not this organism's own genes.

1. Hydrogen selenide:NADP+ oxidoreductase, EC 1.8.1.-, 1.8.1.9
   Selenite + 3 NADPH + 4 H+ ⇌ Selenide + 3 H2O + 3 NADP  (cytosol)
   Genes: ssob:DK181_01825 or tsm:ASU32_13775 or bprc:D521_1445 or dmt:DESME_05520 or ipo:Ilyop_2474

2. methaneselenol:NADP+ oxidoreductase, EC 1.8.1.9
   Methylselenic acid + 2 NADPH + 3 H+ ⇌ Methaneselenol + 2 H2O + 2 NADP  (cytosol)
   Genes: ssob:DK181_01825 or tsm:ASU32_13775 or bprc:D521_1445 or dmt:DESME_05520 or ipo:Ilyop_2474

3. ATP:selenate adenylyltransferase, EC 2.7.7.4
   Selenate + ATP ⇌ PPi + Adenylylselenate  (cytosol)
   Genes: fer:FNB15_04195 or bvl:BF3285c1_0489 or gur:Gura_3828 or rpe:RPE_1761 or gao:A2G06_08380 or ctyk:CTK_C12920

4. O-phosphorylhomoserine phosphate-lyase (adding selenocysteine), EC 2.5.1.48
   O-Phosphorylhomoserine + Selenocysteine ⇌ Selenocystathionine + Phosphate  (cytosol)
   Genes: ssob:DK181_08610

5. Selenocystathionine L-homocysteine-lyase (deaminating), EC 4.4.1.8
   H2O + Selenocystathionine ⇌ NH3 + Pyruvate + Selenohomocysteine  (cytosol)
   Genes: ssob:DK181_08605

6. 5-methyltetrahydropteroyltri-L-glutamate:L-selenohomocysteine Se-methyltransferase, EC 2.1.1.13, 2.1.1.14
   Selenohomocysteine + 5-Methyltetrahydropteroyltri-L-glutamate ⇌ Selenomethionine + Tetrahydropteroyltri-L-glutamate  (cytosol)
   Genes: ssob:DK181_02295 or ssob:DK181_06685 or ssob:DK181_08315 or daa:AKL17_2636 or ssob:DK181_06535

Genes: ssob:DK181_01825, tsm:ASU32_13775, bprc:D521_1445, dmt:DESME_05520, ipo:Ilyop_2474, ssob:DK181_02295, ssob:DK181_06685, ssob:DK181_08315, daa:AKL17_2636, ssob:DK181_06535, fer:FNB15_04195, bvl:BF3285c1_0489, gur:Gura_3828, rpe:RPE_1761, gao:A2G06_08380, ctyk:CTK_C12920, ssob:DK181_08610, ssob:DK181_08605

Subsystem: Selenocompound metabolism